Phospholipid Biosynthesis CL(22:1(13Z)/26:0/22:1(13Z)/26:0) (PW755474)

Organism: Escherichia coli
Category: Metabolic

Summary:
Phospholipids are membrane components in E. coli. The major phospholipids of E. coli are phosphatidylethanolamine, phosphatidylglycerol and cardiolipin. All phospholipids contain sn-glycerol-3-phosphate esterified with fatty acids at the sn-1 and sn-2 positions. The reaction starts from a glycerone phosphate (dihydroxyacetone phosphate) produced in glycolysis. The glycerone phosphate is transformed to a sn-glycerol 3-phosphate (glycerol 3 phosphate) by NADPH driven glycerol-3-phosphate dehydrogenase. Sn-glycerol 3-phosphate is transformed to a 1-acyl-sn-glycerol 3-phosphate(1-oleyl-2-lyso-phosphatidate , 1-palmitoylglycerol 3-phosphate , 1-stearoyl-sn-glycerol 3-phosphate). This can be achieve by a sn-glycerol-3-phosphate 1-0-acyltransferase that interacts either with a long-chain acyl-CoA or with an acyl-[acp]. The 1-acyl-sn-glycerol 3-phosphate is transformed into a 1,2-diacyl-sn-glycerol 3-phosphate through a 1-acylglycerol-3-phosphate O-acyltransferase. This compound is then converted into a CPD-diacylglycerol through a CTP (phosphatidate cytididyltransferase. CPD-diacylglycerol can be transformed either to a L-1-phosphatidylserine or a L-1-phosphatidylglycerol-phosphate through a phosphatidylserine synthase or a phosphatidylglycerophosphate synthase respectively. The L-1-phosphatidylserine transforms into L-1-phosphatidylethanolamine through a phosphatidylserine decarboxylase, o the other hand L-1-phosphatidylglycerol-phosphate gets transformed into a L-1-phosphatidyl-glycerol through a phosphatidylglycerophosphatase. These 2 products combines produce a cardiolipin and a ethanolamine. The L-1 phosphatidyl-glycerol can also interact with cardiolipin synthase resulting in a glycerol and a cardiolipin.

Proteins:
Glycerol-3-phosphate dehydrogenase [NAD(P)+] (gpsA, P0A6S7); Glycerol-3-phosphate acyltransferase (plsB, P0A7A7); 1-acyl-sn-glycerol-3-phosphate acyltransferase (plsC, P26647); Phosphatidate cytidylyltransferase (cdsA, P0ABG1); CDP-diacylglycerol--serine O-phosphatidyltransferase (pssA, P23830); Phosphatidylserine decarboxylase proenzyme (psd, P0A8K1); CDP-diacylglycerol--glycerol-3-phosphate 3-phosphatidyltransferase (pgsA, P0ABF8); Phosphatidylglycerophosphatase B (pgpB, P0A924); Phosphatidylglycerophosphatase A (pgpA, P18200); Cardiolipin synthase C (clsC, P75919)

Metabolites:
Carbon dioxide; CDP-DG(22:1(13Z)/26:0); Coenzyme A; Cytidine monophosphate; Cytidine triphosphate; Dihydroxyacetone phosphate; Ethanolamine; Glycerol 3-phosphate; Hexacosanoyl-CoA ; Hydrogen Ion; L-Serine; LysoPA(22:1(13Z)/0:0); NADP; NADPH; Phosphate; Pyrophosphate; Water

Reactions among these elements:
1. Dihydroxyacetone phosphate + Hydrogen Ion + NADPH => NADP + Glycerol 3-phosphate; catalyst: glycerol-3-phosphate dehydrogenase (aerobic) (gpsA)

References:
PMID 26443744